One subsystem of Lactobacillus paracasei subsp. paracasei Lpp37 (Tjmoutinho/Lactobacillus), a genome-scale metabolic model of Lacticaseibacillus paracasei subsp. paracasei Lpp37: 6 reactions and 1 gene.
The model file names no subsystems; reactions are grouped by the subsystem or pathway that their identifiers have in BiGG, VMH, KEGG or MetaCyc, so a group may be only a fragment of its pathway.

- Acetyl-CoA + Hexanoyl-CoA ⇌ CoA + 3-Oxooctanoyl-CoA in the cytosol. Hexanoyl-CoA:acetyl-CoA C-acyltransferase (EC 2.3.1.16), encoded by 1256210_._3_._peg_._2861.
- Acetyl-CoA + Octanoyl-CoA ⇌ CoA + 3-Oxodecanoyl-CoA in the cytosol. Octanoyl-CoA:acetyl-CoA C-acyltransferase (EC 2.3.1.16), encoded by 1256210_._3_._peg_._2861.
- Acetyl-CoA + Myristoyl-CoA ⇌ CoA + 3-Oxopalmitoyl-CoA in the cytosol. myristoyl-CoA:acetylCoA C-myristoyltransferase (EC 2.3.1.155, 2.3.1.16), encoded by 1256210_._3_._peg_._2861.
- Acetyl-CoA + Decanoyl-CoA ⇌ CoA + 3-Oxododecanoyl-CoA in the cytosol. Decanoyl-CoA:acetyl-CoA C-acyltransferase (EC 2.3.1.16), encoded by 1256210_._3_._peg_._2861.
- Acetyl-CoA + Butyryl-CoA ⇌ CoA + 3-Oxohexanoyl-CoA in the cytosol. butanoyl-CoA:acetyl-CoA C-butanoyltransferase (EC 2.3.1.16, 2.3.1.9), encoded by 1256210_._3_._peg_._2861 or 1256210_._3_._peg_._2861.
- Acetyl-CoA + Lauroyl-CoA ⇌ CoA + 3-Oxotetradecanoyl-CoA in the cytosol. Lauroyl-CoA:acetyl-CoA C-acyltransferase (EC 2.3.1.16), encoded by 1256210_._3_._peg_._2861.

Subsystem: Fatty acid elongation